AGORA2 Aeromonas veronii AER397: O-glycan degradation
Organism: Aeromonas veronii AER397
5 reactions and 4 genes.

reaction | equation | compartment | EC | gene rule | PMID
GD1b synthase | CMP-N-acetyl-beta-neuraminate(2-) + ganglioside GM1 ⇌ CMP + GD1b + proton | cytosol | - | HMPREF1169_RS02705 | -
GD2 synthase | N-Acetyl-D-galactosaminyl-1,4-beta-N-acetylneuraminyl-2,3-alpha-D- galactosyl-1,4-beta-D-glucosylceramide + CMP-N-acetyl-beta-neuraminate(2-) ⇌ CMP + GD2 + proton | cytosol | - | HMPREF1169_RS02705 | -
GQ1 synthase | CMP-N-acetyl-beta-neuraminate(2-) + GT1a ⇌ CMP + GQ1 + proton | cytosol | - | HMPREF1169_RS02705 | -
GT1b synthase | CMP-N-acetyl-beta-neuraminate(2-) + N-acetylneuraminosyl-D-galactosyl-N-acetyl-D-galactosaminyl-(N-acetylneuraminosyl)-D-galactosyl-D-glucosylceramide dianion ⇌ CMP + GT1b + proton | cytosol | - | HMPREF1169_RS02705 | -
Sialidase, Cytosol (Neu2) | GT1b + Water → N-acetylneuraminate + GD1b | cytosol | - | HMPREF1169_RS10240 or HMPREF1169_RS04070 or HMPREF1169_RS11035 | -

Genes: HMPREF1169_RS02705, HMPREF1169_RS10240, HMPREF1169_RS04070, HMPREF1169_RS11035